Citrate cycle (TCA cycle) in Spirochaeta caldaria (strain ATCC 51460 / DSM 7334 / H1)
Subsystem of Path2Models BMID000000141946, a genome-scale metabolic model of Spirochaeta caldaria (strain ATCC 51460 / DSM 7334 / H1). It holds 23 reactions and 33 genes.
The model assigns no subsystems; reactions are grouped by the KEGG pathway of their KEGG reaction, so a group may be only a fragment of its pathway. Arrows are two-way because the pipeline did not curate directions.

1. oxalosuccinate carboxy-lyase (2-oxoglutarate-forming) (MNXR5404_i), EC 1.1.1.41, 1.1.1.42, 4.1.1.-
   H(+) + oxalatosuccinate(3-) <=> CO(2) + 2-oxoglutarate  (intracellular)
   Genes: Spica_1599
   KEGG R00268

2. 2-oxoglutarate:ferredoxin oxidoreductase (decarboxylating) (MNXR3972_i), EC 1.2.7.3
   2 H(+) + CO(2) + 2 reduced ferredoxin + succinyl-CoA(5-) <=> CoA + 2 oxidized ferredoxin + 2-oxoglutarate  (intracellular)
   Genes: Spica_2635 or Spica_2636 or Spica_2637 or Spica_2638 or Spica_1707 or Spica_1983
   KEGG R01197

3. Isocitrate:NAD+ oxidoreductase (decarboxylating) (MNXR31728_i), EC 1.1.1.286, 1.1.1.41
   NAD(+) + isocitrate(3-) <=> NADH(2-) + CO(2) + 2-oxoglutarate  (intracellular)
   Genes: Spica_1599
   KEGG R00709

4. R00621 (MNXR59171_i), EC 1.2.4.2
   2 H(+) + 2-oxoglutarate + Thiamine diphosphate <=> CO(2) + 3-Carboxy-1-hydroxypropyl-ThPP  (intracellular)
   Genes: Spica_1707 or Spica_1983 or Spica_2635 or Spica_2636 or Spica_2637 or Spica_2638
   KEGG R00621

5. R03316 (MNXR59473_i), EC 1.2.4.2
   [Dihydrolipoyllysine-residue succinyltransferase] S-succinyldihydrolipoyllysine + Thiamine diphosphate <=> 3-Carboxy-1-hydroxypropyl-ThPP + Enzyme N6-(lipoyl)lysine  (intracellular)
   Genes: Spica_1707 or Spica_1983 or Spica_2635 or Spica_2636 or Spica_2637 or Spica_2638
   KEGG R03316

6. R03270 (MNXR59470_i), EC 1.2.4.1
   H(+) + [Dihydrolipoyllysine-residue acetyltransferase] S-acetyldihydrolipoyllysine + Thiamine diphosphate <=> 2-Hydroxyethyl-ThPP + Enzyme N6-(lipoyl)lysine  (intracellular)
   Genes: Spica_1709 or Spica_1710 or Spica_1707 or Spica_1708 or Spica_1982 or Spica_1983
   KEGG R03270

7. pyruvate:thiamin diphosphate acetaldehydetransferase (decarboxylating) (MNXR59103_i), EC 1.2.4.1, 2.2.1.6, 4.1.1.1
   H(+) + H(+) + pyruvate + Thiamine diphosphate <=> CO(2) + 2-Hydroxyethyl-ThPP  (intracellular)
   Genes: Spica_1709 or Spica_1710 or Spica_2671 or Spica_2677 or Spica_2690 or Spica_2691 or Spica_1707 or Spica_1708 or Spica_1982 or Spica_1983 or MetaCyc_GHIK_1758_MONOMER or MetaCyc_GHIK_1759_MONOMER or MetaCyc_GHIK_2037_MONOMER
   KEGG R00014

8. GTP:oxaloacetate carboxy-lyase (adding GTP;phosphoenolpyruvate-forming) (MNXR55831_i), EC 4.1.1.32
   H(+) + oxaloacetate + GTP <=> CO(2) + GDP(2-) + phosphoenolpyruvate  (intracellular)
   Genes: Spica_2387 or MetaCyc_GHIK_2444_MONOMER
   KEGG R00431

9. ITP:oxaloacetate carboxy-lyase (adding ITP; phosphoenolpyruvate-forming) (MNXR57656_i), EC 4.1.1.32, 4.1.1.49
   H(+) + CO(2) + phosphoenolpyruvate + IDP <=> ITP(3-) + oxaloacetate  (intracellular)
   Genes: Spica_2387
   KEGG R00726

10. acetyl-CoA:oxaloacetate C-acetyltransferase (thioester-hydrolysing) (MNXR1298_i), EC 2.3.3.1, 2.3.3.3, 4.1.3.7
   H2O + acetyl-CoA(4-) + oxaloacetate <=> H(+) + CoA + citrate  (intracellular)
   Genes: Spica_1627 or MetaCyc_GHIK_1674_MONOMER
   KEGG R00351

11. citrate hydro-lyase (cis-aconitate-forming) (MNXR443_i), EC 4.2.1.3, 4.2.1.4
   H2O + cis-aconitate(3-) <=> citrate  (intracellular)
   Genes: Spica_1089 or MetaCyc_GHIK_1120_MONOMER
   KEGG R01325

12. acetyl-CoA:oxaloacetate C-acetyltransferase [(pro-S)-carboxymethyl-forming, ADP-phosphorylating] (MNXR389_i), EC 2.3.3.8, 4.1.3.6
   CoA + citrate + ATP <=> acetyl-CoA(4-) + oxaloacetate + ADP + phosphate  (intracellular)
   Genes: Spica_1627
   KEGG R00352

13. acetyl-CoA:enzyme N6-(dihydrolipoyl)lysine S-acetyltransferase (MNXR15075_i), EC 2.3.1.12
   dihydrolipoylprotein + acetyl-CoA(4-) <=> CoA + [Dihydrolipoyllysine-residue acetyltransferase] S-acetyldihydrolipoyllysine  (intracellular)
   Genes: Spica_1708 or Spica_1982 or Spica_1707 or Spica_1709 or Spica_1710 or Spica_1983
   KEGG R02569

14. pyruvate:ferredoxin 2-oxidoreductase (CoA-acetylating) (MNXR56605_i), EC 1.2.7.-, 1.2.7.1
   H(+) + CO(2) + reduced ferredoxin + acetyl-CoA(4-) <=> CoA + oxidized ferredoxin + pyruvate  (intracellular)
   Genes: Spica_1707 or Spica_1708 or Spica_1709 or Spica_1710 or Spica_1982 or Spica_1983 or Spica_2484 or MetaCyc_GHIK_2693_MONOMER
   KEGG R01196

15. Pyruvate:carbon-dioxide ligase (ADP-forming) (MNXR4112_i), EC 6.4.1.1
   pyruvate + ATP + bicarbonate <=> H(+) + oxaloacetate + ADP + phosphate  (intracellular)
   Genes: Spica_1030 or Spica_1031 or Spica_1032
   KEGG R00344

16. ATP:oxaloacetate carboxy-lyase (transphosphorylating;phosphoenolpyruvate-forming) (MNXR4383_i), EC 4.1.1.49
   CO(2) + ADP + phosphoenolpyruvate <=> ATP + oxaloacetate  (intracellular)
   Genes: Spica_2387
   KEGG R00341

17. (S)-malate:NAD+ oxidoreductase (MNXR3464_i), EC 1.1.1.299, 1.1.1.37, 1.1.1.38
   H(+) + NADH(2-) + oxaloacetate <=> NAD(+) + (S)-malate  (intracellular)
   KEGG R00342

18. (S)-malate hydro-lyase (fumarate-forming) (MNXR2338_i), EC 4.2.1.2
   H2O + fumarate(2-) <=> (S)-malate  (intracellular)
   Genes: Spica_1190 or MetaCyc_GHIK_1229_MONOMER
   KEGG R01082

19. enzyme N6-(dihydrolipoyl)lysine:NAD+ oxidoreductase (MNXR60456_i), EC 1.8.1.4
   H(+) + NADH(2-) + Enzyme N6-(lipoyl)lysine <=> dihydrolipoylprotein + NAD(+)  (intracellular)
   Genes: Spica_1707 or Spica_1983 or Spica_2635 or Spica_2636 or Spica_2637 or Spica_2638 or Spica_1984 or Spica_1708 or Spica_1709 or Spica_1710 or Spica_1982
   KEGG R07618

20. succinyl-CoA:enzyme N6-(dihydrolipoyl)lysine S-succinyltransferase (MNXR15076_i), EC 2.3.1.61
   dihydrolipoylprotein + succinyl-CoA(5-) <=> CoA + [Dihydrolipoyllysine-residue succinyltransferase] S-succinyldihydrolipoyllysine  (intracellular)
   Genes: Spica_1707 or Spica_1983 or Spica_2635 or Spica_2636 or Spica_2637 or Spica_2638
   KEGG R02570

21. Isocitrate:NADP+ oxidoreductase (MNXR35657_i), EC 1.1.1.42
   H(+) + oxalatosuccinate(3-) + NADPH <=> NADP(+) + isocitrate(3-)  (intracellular)
   Genes: Spica_1599
   KEGG R01899

22. isocitrate hydro-lyase (cis-aconitate-forming) (MNXR30609_i), EC 4.2.1.3
   H2O + cis-aconitate(3-) <=> isocitrate(3-)  (intracellular)
   Genes: Spica_1089
   KEGG R01900

23. Succinate:ubiquinone oxidoreductase (MNXR35686_i), EC 1.3.5.1
   succinate(2-) + Ubiquinone <=> Ubiquinol + fumarate(2-)  (intracellular)
   Genes: Spica_2431
   KEGG R02164